One subsystem of BtaSBML2964 (kaist-sbml/BtaSBML2964), a genome-scale metabolic model of Homo sapiens: 4 reactions and 3 genes.

1. lanosterol D24-reductase, EC 1.3.1.72
   5alpha-cholesta-7,24-dien-3beta-ol + H+ + NADPH => lathosterol + NADP+  (cytosol)
   Genes: DHCR24
   Evidence: PMID 7946524

2. lathosterol,ferrocytochrome b5:oxygen oxidoreductase 5,6-dehydrogenating, EC 1.14.21.6
   H+ + lathosterol + NADH + O2 => 2 H2O + NAD+ + provitamin D3  (cytosol)
   Genes: SC5D
   Evidence: PMID 11731337, 7946524

3. cholesterol:NADP+ delta7-oxidoreductase, EC 1.3.1.21
   H+ + NADPH + provitamin D3 => cholesterol + NADP+  (cytosol)
   Genes: DHCR7
   Evidence: PMID 15670717, 7946524, 9465114

4. lathosterol,ferrocytochrome b5:oxygen oxidoreductase 5,6-dehydrogenating, EC 1.14.21.6
   H+ + lathosterol + NADPH + O2 => 2 H2O + NADP+ + provitamin D3  (cytosol)
   Genes: SC5D
   Evidence: PMID 11731337, 7946524

Genes: DHCR24, SC5D, DHCR7

Subsystem: Cholesterol biosynthesis 2